C_beijerinckii_13821 (DriesClose/Validation-PaRMMoSaHN): hydrogen sulfide biosynthesis II (mammalian)
Organism: an organism or community that the file does not name
8 reactions and 8 genes.

- H2O + Homocysteine → H+ + NH3 + 2-Oxobutyrate + H2S in the cytosol. L-homocysteine hydrogen-sulfide-lyase (deaminating; 2-oxobutanoate-forming) (EC 4.4.1.2), encoded by EGBHEG_14115 or EGBHEG_16955 or EGBHEG_23870 or EGBHEG_23875 or EGBHEG_25975.
- H+ + L-Serine + H2S ⇌ H2O + L-Cysteine in the cytosol. L-serine hydro-lyase (adding hydrogen sulfide, L-cysteine-forming) (EC 4.2.1.22, 4.2.1.21), encoded by EGBHEG_09460 or EGBHEG_25830 or EGBHEG_25980.
- H2O + L-Cysteine → H+ + Pyruvate + NH3 + H2S in the cytosol. L-Cysteine hydrogen-sulfide-lyase (deaminating; pyruvate-forming) (EC 4.4.1.1, 4.2.1.15), encoded by EGBHEG_14115 or EGBHEG_16955 or EGBHEG_23870 or EGBHEG_23875 or EGBHEG_25975.
- Homocysteine ⇌ H+ + H2S + 2-Aminobut-2-enoate in the cytosol. L-homocysteine hydrogen-sulfide-lyase (EC 4.4.1.2), encoded by EGBHEG_14115 or EGBHEG_16955 or EGBHEG_23870 or EGBHEG_23875 or EGBHEG_25975.
- H2O + 2-Aminobut-2-enoate → NH3 + 2-Oxobutyrate in the cytosol. 2-Aminobut-2-enoate aminohydrolase (spontaneous) (EC 4.4.1.1, 4.2.1.15), encoded by EGBHEG_14115 or EGBHEG_16955 or EGBHEG_23870 or EGBHEG_23875 or EGBHEG_25975.
- L-Serine + Homocysteine ⇌ H2O + Cystathionine in the cytosol. L-Serine hydro-lyase (adding homocysteine) (EC 4.2.1.22, 4.2.1.21), encoded by EGBHEG_09460 or EGBHEG_25830 or EGBHEG_25980.
- L-Serine + Selenohomocysteine ⇌ H2O + Selenocystathionine in the cytosol. L-Serine hydro-lyase (adding homocysteine) (EC 4.2.1.22, 4.2.1.21), encoded by EGBHEG_09460 or EGBHEG_25830 or EGBHEG_25980.
- L-Serine + Homocysteine ⇌ H2O + (2R)-2-azaniumyl-4-{[(2R)-2-azaniumyl-2-carboxylatoethyl]sulfanyl}butanoate in the cytosol. L-serine hydro-lyase (adding homocysteine; L-cystathionine-forming) (EC 4.2.1.22, 4.2.1.21), encoded by EGBHEG_09460 or EGBHEG_25830 or EGBHEG_25980.

Genes: EGBHEG_14115, EGBHEG_16955, EGBHEG_23870, EGBHEG_23875, EGBHEG_25975, EGBHEG_09460, EGBHEG_25830, EGBHEG_25980